A KEGG organism pathway
Organism: Pectobacterium quasiaquaticum (Prokaryotes > Bacteria > Enterobacteria > Pectobacterium)
Derived from the reference map by orthology, which does not show that the pathway is active here.

Reaction sequence 1
1) Nitrate => Nitrite. Nitrite + Acceptor + H2O <=> Nitrate + Reduced acceptor (R00798, EC 1.7.99.-). Catalysed by nitrate reductase / nitrite oxidoreductase, alpha subunit: IG609_010840; nitrate reductase / nitrite oxidoreductase, beta subunit: narH (IG609_010835); assimilatory nitrate reductase catalytic subunit: IG609_006710; nitrate reductase gamma subunit: narI (IG609_010825); nitrate reductase (cytochrome): napA (IG609_011745); nitrate reductase (cytochrome), electron transfer subunit: napB (IG609_011760). Alternatively: Nitrate + Hydroquinone <=> Nitrite + Quinone + H2O (R09497, EC 1.7.5.1). Catalysed by nitrate reductase / nitrite oxidoreductase, alpha subunit: IG609_010840; nitrate reductase / nitrite oxidoreductase, beta subunit: narH; nitrate reductase gamma subunit: narI. Alternatively: 2 Ferrocytochrome + Nitrate <=> 2 Ferricytochrome + Nitrite + H2O (R03071, EC 1.9.6.1). Catalysed by nitrate reductase (cytochrome): napA.
2) Nitrite => Ammonia. Ammonia + 3 NAD+ + 2 H2O <=> Nitrite + 3 NADH + 3 H+ (R00787, EC 1.7.1.15, 1.7.1.4). Catalysed by nitrite reductase [NAD(P)H]: nirD (IG609_006705); nitrite reductase (NADH) large subunit: IG609_018305; nitrite reductase (NADH) small subunit: nirD (IG609_018310). Alternatively: Ammonia + 2 H2O + 6 Ferricytochrome c <=> Nitrite + 6 Ferrocytochrome c + 6 H+ (R05712, EC 1.7.2.2). Catalysed by nitrite reductase (cytochrome c-552): nrfA (IG609_011845).

This pathway is Nitrogen cycle - Pectobacterium quasiaquaticum.
KEGG pathway pqu01310
Class: Pathway map

Modules complete in this genome
* Assimilatory nitrate reduction, nitrate => ammonia (M00531)
* Dissimilatory nitrate reduction, nitrate => ammonia (M00530)
